Cardiolipin Biosynthesis CL(10:0/a-13:0/a-17:0/21:0) (SMP0179396)

Organism: Homo sapiens
Category: Metabolic

Description:
Cardiolipin (CL) is an important component of the inner mitochondrial membrane where it constitutes about 20% of the total lipid composition. It is essential for the optimal function of numerous enzymes that are involved in mitochondrial energy metabolism (Wikipedia). Cardiolipin biosynthesis occurs mainly in the mitochondria, but there also exists an alternative synthesis route for CDP-diacylglycerol that takes place in the endoplasmic reticulum. This second route may supplement this pathway. All membrane-localized enzymes are coloured dark green in the image. First, dihydroxyacetone phosphate (or glycerone phosphate) from glycolysis is used by the cytosolic enzyme glycerol-3-phosphate dehydrogenase [NAD(+)] to synthesize sn-glycerol 3-phosphate. Second, the mitochondrial outer membrane enzyme glycerol-3-phosphate acyltransferase esterifies an acyl-group to the sn-1 position of sn-glycerol 3-phosphate to form 1-acyl-sn-glycerol 3-phosphate (lysophosphatidic acid or LPA). Third, the enzyme 1-acyl-sn-glycerol-3-phosphate acyltransferase converts LPA into phosphatidic acid (PA or 1,2-diacyl-sn-glycerol 3-phosphate) by esterifying an acyl-group to the sn-2 position of the glycerol backbone. PA is then transferred to the inner mitochondrial membrane to continue cardiolipin synthesis. Fourth, magnesium-dependent phosphatidate cytidylyltransferase catalyzes the conversion of PA into CDP-diacylglycerol. Fifth, CDP-diacylglycerol--glycerol-3-phosphate 3-phosphatidyltransferase synthesizes phosphatidylglycerophosphate (PGP). Sixth, phosphatidylglycerophosphatase and protein-tyrosine phosphatase dephosphorylates PGP to form phosphatidylglycerol (PG). Last, cardiolipin synthase catalyzes the synthesis of cardiolipin by transferring a phosphatidyl group from a second CDP-diacylglycerol to PG. It requires a divalent metal cation cofactor.

References:
PMID 16678169, PMID 21173190, PMID 22409430, PMID 16460752, PMID 24549054, PMID 7772607, PMID 14702039, PMID 17974005